Lysine metabolism in an organism or community that the file does not name
Subsystem of lane122s000517_bin.1.p (franciscozorrilla/soil_auxo), a genome-scale metabolic model of an organism or community that the file does not name. It holds 5 reactions and 1 gene.
The model file names no subsystems; reactions are grouped by the subsystem or pathway that their identifiers have in BiGG, VMH, KEGG or MetaCyc, so a group may be only a fragment of its pathway.

- 1,5-Diaminopentane + 2-Oxoglutarate → L-Glutamate + H2O + H+ + Piperideine in the cytosol. Cadaverine aminotranferase, no gene assigned. MetaNetX MNXR97139.
- 5-Aminopentanoate + 2-Oxoglutarate ⇌ L-Glutamate + 5-Oxopentanoate in the cytosol. 5-aminopentanoate:2-oxoglutarate aminotransferase (EC 2.6.1.48), no gene assigned. Rhea 10212, 10213; KEGG R02274; MetaNetX MNXR95904.
- H2O + Nicotinamide adenine dinucleotide + 5-Oxopentanoate ⇌ Glutarate + 2 H+ + Nicotinamide adenine dinucleotide - reduced in the cytosol. Glutarate-semialdehyde:NAD+ oxidoreductase (EC 1.2.1.20), encoded by NODE_3_length_725817_cov_52_494282_149. Rhea 12064, 12065; KEGG R02401; MetaNetX MNXR102248.
- ATP + Coenzyme A + Glutarate → ADP + Glutaryl-CoA mitochondria + Phosphate in the cytosol. Glutaryl-CoA synthetase (EC 6.2.1.6), no gene assigned. Rhea 14169, 14170; KEGG R02402; MetaNetX MNXR100212.
- 2 H2O + Nicotinamide adenine dinucleotide + Piperideine → 5-Aminopentanoate + H+ + Nicotinamide adenine dinucleotide - reduced in the cytosol. Piperideine dehydrogenase (EC 1.5.1), no gene assigned. MetaNetX MNXR103138.